AGORA2 Raoultella ornithinolytica B6: Lysine metabolism
Organism: Raoultella ornithinolytica B6
9 reactions and 9 genes.

- H2O + N6-Acetyl-LL-2,6-diaminoheptanedioate <=> LL-2,6-Diaminoheptanedioate + Acetate in the cytosol. N-acetyl-L,L-diaminopimelate deacetylase (EC 3.5.1.47), encoded by BN1645_RS15050.
- LL-2,6-Diaminoheptanedioate <=> meso-2,6-Diaminoheptanedioate in the cytosol. diaminopimelate epimerase (EC 5.1.1.7), encoded by BN1645_RS19180.
- meso-2,6-Diaminoheptanedioate + H+ => CO2 + L-lysine in the cytosol. diaminopimelate decarboxylase (EC 4.1.1.20), encoded by BN1645_RS24440.
- L-lysine <=> (3S)-3,6-Diaminohexanoate in the cytosol. Lysine 2,3-aminomutase (EC 5.4.3.2), encoded by BN1645_RS18070.
- H+ + L-lysine => 1,5-Diaminopentane + CO2 in the cytosol. lysine decarboxylase (EC 4.1.1.18), encoded by BN1645_RS13925 or BN1645_RS15430.
- L-2-Amino-6-oxopimelate => H2O + H+ + 2,3,4,5-Tetrahydrodipicolinate in the cytosol. L-2-Amino-6-oxopimelate conversion to 2,3,4,5-Tetrahydrodipicolinate (spontaneous), no gene assigned.
- H2O + Succinyl-CoA + 2,3,4,5-Tetrahydrodipicolinate => CoA + N-Succinyl-2-L-amino-6-oxoheptanedioate in the cytosol. tetrahydrodipicolinate succinylase (EC 2.3.1.117), encoded by BN1645_RS15530.
- 2-Oxoglutarate + N-Succinyl-LL-2,6-diaminoheptanedioate <=> L-glutamate + N-Succinyl-2-L-amino-6-oxoheptanedioate in the cytosol. succinyldiaminopimelate transaminase (EC 2.6.1.17), encoded by BN1645_RS21910.
- H2O + N-Succinyl-LL-2,6-diaminoheptanedioate => LL-2,6-Diaminoheptanedioate + Succinate in the cytosol. succinyl-diaminopimelate desuccinylase (EC 3.5.1.18), encoded by BN1645_RS00530.

Genes: BN1645_RS15050, BN1645_RS24440, BN1645_RS19180, BN1645_RS18070, BN1645_RS13925, BN1645_RS15430, BN1645_RS00530, BN1645_RS21910, BN1645_RS15530